One subsystem of EMBL GEMs Lachnospira multipara ATCC 19207, a genome-scale metabolic model of Lachnospira multipara ATCC 19207: 3 reactions and 2 genes.
The model file names no subsystems; reactions are grouped by the subsystem or pathway that their identifiers have in BiGG, VMH, KEGG or MetaCyc, so a group may be only a fragment of its pathway.

1. Agmatine deaminase, EC 3.5.3.12
   Agmatine + H2O => H+ + Ammonium + N-Carbamoylputrescine  (cytosol)

2. N-carbamoylputrescine amidohydrolase
   2 H+ + 2 H2O + N-Carbamoylputrescine => Bicarbonate + Ammonium + Putrescine  (cytosol)
   Genes: WP_027430512.1

3. Carbamate kinase, EC 2.7.2.2
   ATP + CO2 + Ammonium <=> ADP + Carbamoyl phosphate + 2 H+  (cytosol)
   Genes: WP_027432125.1

Subsystem: Nitrogen metabolism